Central Metabolism in an organism or community that the file does not name
Subsystem of SRR9206254.asm1 (Gibbons-Lab/2021_microbiome_course_data), a genome-scale metabolic model of an organism or community that the file does not name. It holds 8 reactions and 9 genes.
The model file names no subsystems; reactions are grouped by the subsystem or pathway that their identifiers have in BiGG, VMH, KEGG or MetaCyc, so a group may be only a fragment of its pathway.

1. 1,3-propanediol dehydrogenase, EC 1.1.1.202
   3-Hydroxypropanal + H+ + NADH <-> 1,3-Propanediol + NAD+  (cytosol)
   Genes: k141_470_31

2. Glycerol-3-phosphate dehydrogenase (FAD), EC 1.1.5.3, 1.1.99.5
   FAD + Glycerol 3-phosphate <-> Dihydroxyacetone phosphate + FADH2  (cytosol)
   Genes: k141_415_2

3. Isobutyryl-CoA mutase, EC 5.4.99.13
   Butanoyl-CoA <-> Isobutyryl-CoA  (cytosol)
   Genes: k141_768_11

4. Inositol 2-dehydrogenase, EC 1.1.1.18
   Myo-Inositol + NAD+ -> 2-Inosose + H+ + NADH  (cytosol)
   Genes: k141_522_24

5. 3-oxoacid CoA-transferase (Succinyl-CoA: acetoacetate), EC 2.8.3.5
   Acetoacetate + Succinyl-CoA <-> Acetoacetyl-CoA + Succinate  (cytosol)
   Genes: k141_483_118

6. Fumarate reductase / succinate dehydrogenase (irreversible) (periplasmic, membrane potential dissipating)
   2 H+ [periplasm] + Menaquinone 8 [cytosol] + Succinate [cytosol] -> Fumarate [cytosol] + 2 H+ [cytosol] + Menaquinol 8 [cytosol]
   Genes: k141_748_54 and k141_748_55 and k141_748_56

7. Pyruvate,phosphate dikinase., EC 2.7.9.1
   ATP + Phosphate + Pyruvate -> AMP + H+ + Phosphoenolpyruvate + Diphosphate  (cytosol)
   Genes: k141_843_3

8. Vinylacetyl-CoA Delta-isomerase, EC 5.3.3.3
   Vinylacetyl-CoA <-> Crotonoyl-CoA  (cytosol)

Genes: k141_470_31, k141_748_54, k141_748_55, k141_748_56, k141_415_2, k141_768_11, k141_522_24, k141_483_118, k141_843_3